Shewanella_baltica_S5_bc05_testmultiplegenomes (TheMEMOLab/SalmonMicrobialGenomeAtlas_SMGA): Fatty Acid Degradation
Organism: Shewanella baltica
12 reactions and 11 genes.
The model file names no subsystems; reactions are grouped by the subsystem or pathway that their identifiers have in BiGG, VMH, KEGG or MetaCyc, so a group may be only a fragment of its pathway.

- 2 Acetyl-CoA → CoA + Acetoacetyl-CoA in the cytosol. Acetyl CoA acetyl CoA C acetyltransferase (EC 2.3.1.9), encoded by (Shewanella_baltica_S5_bc05__testmultiplegenomes.RAST.CDS.2856 or Shewanella_baltica_S5_bc05__testmultiplegenomes.RAST.CDS.17) or Shewanella_baltica_S5_bc05__testmultiplegenomes.RAST.CDS.1517.
- NAD+ + (S)-3-Hydroxybutanoyl-CoA ⇌ H+ + NADH + Acetoacetyl-CoA in the cytosol. S 3 Hydroxybutanoyl CoA NAD plus oxidoreductase (EC 1.1.1.211, 1.1.1.35), encoded by (Shewanella_baltica_S5_bc05__testmultiplegenomes.RAST.CDS.18 or Shewanella_baltica_S5_bc05__testmultiplegenomes.RAST.CDS.2855) or (Shewanella_baltica_S5_bc05__testmultiplegenomes.RAST.CDS.561 or Shewanella_baltica_S5_bc05__testmultiplegenomes.RAST.CDS.18 or Shewanella_baltica_S5_bc05__testmultiplegenomes.RAST.CDS.3741 or Shewanella_baltica_S5_bc05__testmultiplegenomes.RAST.CDS.2855).
- H+ + FAD + Palmitoyl-CoA (n-C16:0CoA) ⇌ FADH2 + Trans-Hexadec-2-enoyl-CoA in the cytosol. Palmitoyl CoA oxygen 2 oxidoreductase (EC 1.3.3.6, 1.3.8.9, 1.3.99.-), encoded by Shewanella_baltica_S5_bc05__testmultiplegenomes.RAST.CDS.2145 or Shewanella_baltica_S5_bc05__testmultiplegenomes.RAST.CDS.2076.
- H+ + FAD + Glutaryl-CoA mitochondria → CO2 + FADH2 + Crotonoyl-CoA in the cytosol. Glutaryl CoA acceptor 2 3 oxidoreductase decarboxylating (EC 1.3.99.7), encoded by Shewanella_baltica_S5_bc05__testmultiplegenomes.RAST.CDS.2145.
- FADH2 + Crotonoyl-CoA → H+ + FAD + Butanoyl-CoA in the cytosol. Butanoyl CoA oxygen 2 oxidoreductase (EC 1.3.3.6, 1.3.8.1, 1.3.99.-), encoded by Shewanella_baltica_S5_bc05__testmultiplegenomes.RAST.CDS.2145 or Shewanella_baltica_S5_bc05__testmultiplegenomes.RAST.CDS.2353.
- (S)-3-Hydroxybutanoyl-CoA → H2O + Crotonoyl-CoA in the cytosol. S 3 Hydroxybutanoyl CoA hydro lyase (EC 4.2.1.-, 4.2.1.17, 4.2.1.55), encoded by (Shewanella_baltica_S5_bc05__testmultiplegenomes.RAST.CDS.561 or Shewanella_baltica_S5_bc05__testmultiplegenomes.RAST.CDS.3741 or Shewanella_baltica_S5_bc05__testmultiplegenomes.RAST.CDS.2855 or Shewanella_baltica_S5_bc05__testmultiplegenomes.RAST.CDS.18) or Shewanella_baltica_S5_bc05__testmultiplegenomes.RAST.CDS.1520.
- (S)-3-Hydroxybutanoyl-CoA ⇌ 3hbcoa_R in the cytosol. S 3 Hydroxybutanoyl CoA 3 epimerase (EC 5.1.2.3), encoded by Shewanella_baltica_S5_bc05__testmultiplegenomes.RAST.CDS.2855 or Shewanella_baltica_S5_bc05__testmultiplegenomes.RAST.CDS.18.
- H+ + FAD + Octanoyl-CoA (n-C8:0CoA) ⇌ FADH2 + Trans-Oct-2-enoyl-CoA in the cytosol. Octanoyl CoA oxygen 2 oxidoreductase (EC 1.3.3.6, 1.3.99.-, 1.3.99.13), encoded by Shewanella_baltica_S5_bc05__testmultiplegenomes.RAST.CDS.2145 or Shewanella_baltica_S5_bc05__testmultiplegenomes.RAST.CDS.2076.
- H+ + FAD + Dodecanoyl-CoA (n-C12:0CoA) ⇌ FADH2 + Trans-Dodec-2-enoyl-CoA in the cytosol. Lauroyl CoA acceptor 2 3 oxidoreductase (EC 1.3.3.6, 1.3.99.-, 1.3.99.13), encoded by Shewanella_baltica_S5_bc05__testmultiplegenomes.RAST.CDS.2145.
- H+ + FAD + Tetradecanoyl-CoA (n-C14:0CoA) ⇌ FADH2 + Trans-Tetradec-2-enoyl-CoA in the cytosol. Tetradecanoyl CoA acceptor 2 3 oxidoreductase (EC 1.3.3.6, 1.3.99.-, 1.3.99.13), encoded by Shewanella_baltica_S5_bc05__testmultiplegenomes.RAST.CDS.2145 or Shewanella_baltica_S5_bc05__testmultiplegenomes.RAST.CDS.2076.
- H+ + FAD + Hexanoyl-CoA (n-C6:0CoA) ⇌ FADH2 + Trans-Hex-2-enoyl-CoA in the cytosol. Hexanoyl CoA acceptor 2 3 oxidoreductase (EC 1.3.3.6, 1.3.8.1, 1.3.99.-), encoded by Shewanella_baltica_S5_bc05__testmultiplegenomes.RAST.CDS.2145 or Shewanella_baltica_S5_bc05__testmultiplegenomes.RAST.CDS.2076 or Shewanella_baltica_S5_bc05__testmultiplegenomes.RAST.CDS.2353.
- H+ + FAD + Decanoyl-CoA (n-C10:0CoA) ⇌ FADH2 + Trans-Dec-2-enoyl-CoA in the cytosol. Decanoyl CoA acceptor 2 3 oxidoreductase (EC 1.3.3.6, 1.3.99.-, 1.3.99.13), encoded by Shewanella_baltica_S5_bc05__testmultiplegenomes.RAST.CDS.2145 or Shewanella_baltica_S5_bc05__testmultiplegenomes.RAST.CDS.2076.